Alanine and Aspartate Metabolism in Methylococcus capsulatus str. Bath
Subsystem of Methylococcus_capsulatus_Bath-GEM_v1.0 (Riemer1818/cattlelyst_models_2021), a genome-scale metabolic model of Methylococcus capsulatus str. Bath. It holds 8 reactions and 11 genes.
The model file names no subsystems; reactions are grouped by the subsystem or pathway that their identifiers have in BiGG, VMH, KEGG or MetaCyc, so a group may be only a fragment of its pathway.

- D-alanine zwitterion → L-alanine zwitterion in the cytosol. Alanine racemase (EC 5.1.1.1), encoded by alr [MCA1734].
- 2-oxoglutarate + L-alanine zwitterion ⇌ L-glutamate + pyruvate in the cytosol. L-alanine transaminase (EC 2.6.1.2), encoded by ald [MCA0563] or MCA_RS06920 [MCA1406] or MCA_RS10785 [MCA2202].
- 2-oxoglutarate + L-aspartate(1-) ⇌ L-glutamate + oxaloacetate in the cytosol. Aspartate transaminase (EC 2.6.1.1), encoded by MCA_RS10785 [MCA2202].
- L-aspartate(1-) + pyruvate ⇌ L-alanine zwitterion + oxaloacetate in the cytosol. E L-alanine-alpha-keto acid aminotransferase (EC 2.6.1.12), encoded by ald [MCA0563] or MCA_RS06920 [MCA1406].
- L-aspartyl-tRNA(Asn) + ATP + L-glutamine zwitterion + H2O → ADP + Asn-tRNA(Asn) + L-glutamate + 2 H(+) + phosphate in the cytosol. Aspartyl-tRNA(Asn) amidotransferase (EC 6.3.5.6), encoded by gatB [MCA0097] or gatA [MCA0098] or gatC [MCA0099]. Closed in the default model.
- L-asparagine zwitterion + H2O → L-aspartate(1-) + Ammonium in the cytosol. L-asparaginase (EC 3.5.1.1, 3.5.1.38, 3.5.5.4), encoded by asnB [MCA0472] or asnB [MCA0542] or asnB [MCA2127].
- L-aspartate(1-) + ATP + L-glutamine zwitterion + H2O → AMP + L-asparagine zwitterion + L-glutamate + H(+) + diphosphate(3-) in the cytosol. Asparagine synthase (glutamine-hydrolysing) (EC 6.3.5.4), encoded by asnB [MCA0472] or asnB [MCA0542] or asnB [MCA2127] or gltB [MCA2039] or MCA_RS09980 [MCA2040].
- L-aspartate(1-) + H2O + dioxygen → hydrogen peroxide + Ammonium + oxaloacetate in the cytosol. L-aspartate oxidase (EC 1.4.3.16, 1.4.3.2), encoded by nadB [MCA1472].